Glycerolipid metabolism in an organism or community that the file does not name
Subsystem of bin_7_acI-B2 (celawson87/reverseEcology), a genome-scale metabolic model of an organism or community that the file does not name. It holds 3 reactions and 11 genes.
The model file names no subsystems; reactions are grouped by the subsystem or pathway that their identifiers have in BiGG, VMH, KEGG or MetaCyc, so a group may be only a fragment of its pathway.

1. Glycerol:NAD+ oxidoreductase (rxn00763_c), EC 1.1.1.-, 1.1.1.1, 1.1.1.21
   NAD + Glycerol <=> NADH + H+ + D-Glyceraldehyde  (cytosol)
   Genes: bin_7_acI-B2_CDS_3816 or bin_7_acI-B2_CDS_2570 or bin_7_acI-B2_CDS_2473 or bin_7_acI-B2_CDS_3735 or bin_7_acI-B2_CDS_2193

2. D-Glyceraldehyde:NAD+ oxidoreductase (rxn01286_c), EC 1.2.1.3
   H2O + NAD + D-Glyceraldehyde => NADH + 2 H+ + Glycerate  (cytosol)
   Genes: bin_7_acI-B2_CDS_3127 or bin_7_acI-B2_CDS_2827 or bin_7_acI-B2_CDS_2310 or bin_7_acI-B2_CDS_2582

3. ATP:glycerol 3-phosphotransferase (rxn00615_c), EC 2.7.1.30
   ATP + Glycerol <=> ADP + Glycerol-3-phosphate  (cytosol)
   Genes: bin_7_acI-B2_CDS_2281 or bin_7_acI-B2_CDS_3579

Genes: bin_7_acI-B2_CDS_3816, bin_7_acI-B2_CDS_2570, bin_7_acI-B2_CDS_2473, bin_7_acI-B2_CDS_3735, bin_7_acI-B2_CDS_2193, bin_7_acI-B2_CDS_2281, bin_7_acI-B2_CDS_3579, bin_7_acI-B2_CDS_3127, bin_7_acI-B2_CDS_2827, bin_7_acI-B2_CDS_2310, bin_7_acI-B2_CDS_2582